L-ornithine biosynthesis I in an organism or community that the file does not name
Subsystem of Coproplasma_stercoravium_corn_gapFilled_adapted (ParkinsonLab/Chicken_microbiome), a genome-scale metabolic model of an organism or community that the file does not name. It holds 3 reactions and 3 genes.

1. N2-Acetyl-L-ornithine:2-oxoglutarate aminotransferase (rxn01637_c0), EC 2.6.1.11, 2.6.1.69
   2-Oxoglutarate + N-Acetylornithine ⇌ L-Glutamate + 2-Acetamido-5-oxopentanoate  (cytosol)
   Genes: k141_903_2196_1033

2. Acetyl-CoA:L-glutamate N-acetyltransferase (rxn00192_c0), EC 2.3.1.1
   Acetyl-CoA + L-Glutamate → H+ + CoA + N-Acetyl-L-glutamate  (cytosol)
   Genes: k141_903_4371_3199

3. ATP:N-acetyl-L-glutamate 5-phosphotransferase (rxn01917_c0), EC 2.7.2.8
   ATP + N-Acetyl-L-glutamate ⇌ ADP + n-acetylglutamyl-phosphate  (cytosol)
   Genes: k141_903_3131_2289

Genes: k141_903_4371_3199, k141_903_2196_1033, k141_903_3131_2289